C_beijerinckii_791 (DriesClose/Validation-PaRMMoSaHN): cholesterol degradation to androstenedione I (cholesterol oxidase)
Organism: an organism or community that the file does not name
41 reactions and 5 genes.

1. Succinyl-CoA:acetyl-CoA C-acyltransferase (rxn00598_c0), EC 2.3.1.9, 2.3.1.16
   CoA + 3-Oxoadipyl-CoA => Acetyl-CoA + Succinyl-CoA  (cytosol)
   Genes: HFBJIN_02335 or HFBJIN_18645

2. acetyl-CoA:propanoyl-CoA 2-C-acetyltransferase (rxn00676_c0), EC 2.3.1.9, 2.3.1.16
   Acetyl-CoA + Propionyl-CoA <=> CoA + 2-Methylacetoacetyl-CoA  (cytosol)
   Genes: HFBJIN_02335 or HFBJIN_18645

3. butanoyl-CoA:acetyl-CoA C-butanoyltransferase (rxn00874_c0), EC 2.3.1.9, 2.3.1.16
   Acetyl-CoA + Butyryl-CoA <=> CoA + 3-Oxohexanoyl-CoA  (cytosol)
   Genes: HFBJIN_02335 or HFBJIN_18645

4. (S)-Hydroxyhexanoyl-CoA:NAD+ oxidoreductase (rxn03249_c0), EC 1.1.1.35
   NAD + (S)-Hydroxyhexanoyl-CoA <=> H+ + NADH + 3-Oxohexanoyl-CoA  (cytosol)
   Genes: HFBJIN_01740 or HFBJIN_05825 or HFBJIN_19555

5. Octanoyl-CoA:acetyl-CoA C-acyltransferase (rxn02680_c0), EC 2.3.1.9, 2.3.1.16
   Acetyl-CoA + Octanoyl-CoA <=> CoA + 3-Oxodecanoyl-CoA  (cytosol)
   Genes: HFBJIN_02335 or HFBJIN_18645

6. (S)-Hydroxydecanoyl-CoA:NAD+ oxidoreductase (rxn03244_c0), EC 1.1.1.35
   NAD + (S)-Hydroxydecanoyl-CoA <=> H+ + NADH + 3-Oxodecanoyl-CoA  (cytosol)
   Genes: HFBJIN_01740 or HFBJIN_05825 or HFBJIN_19555

7. myristoyl-CoA:acetylCoA C-myristoyltransferase (rxn02804_c0), EC 2.3.1.9, 2.3.1.16
   Acetyl-CoA + Myristoyl-CoA <=> CoA + 3-Oxopalmitoyl-CoA  (cytosol)
   Genes: HFBJIN_02335 or HFBJIN_18645

8. (S)-3-Hydroxyhexadecanoyl-CoA:NAD+ oxidoreductase (rxn03239_c0), EC 1.1.1.35
   NAD + (S)-3-Hydroxyhexadecanoyl-CoA <=> H+ + NADH + 3-Oxopalmitoyl-CoA  (cytosol)
   Genes: HFBJIN_01740 or HFBJIN_05825 or HFBJIN_19555

9. Decanoyl-CoA:acetyl-CoA C-acyltransferase (rxn03243_c0), EC 2.3.1.9, 2.3.1.16
   Acetyl-CoA + Decanoyl-CoA <=> CoA + 3-Oxododecanoyl-CoA  (cytosol)
   Genes: HFBJIN_02335 or HFBJIN_18645

10. (S)-3-Hydroxydodecanoyl-CoA:NAD+ oxidoreductase (rxn03242_c0), EC 1.1.1.35
   NAD + (S)-3-Hydroxydodecanoyl-CoA <=> H+ + NADH + 3-Oxododecanoyl-CoA  (cytosol)
   Genes: HFBJIN_01740 or HFBJIN_05825 or HFBJIN_19555

11. Hexanoyl-CoA:acetyl-CoA C-acyltransferase (rxn03248_c0), EC 2.3.1.9, 2.3.1.16
   Acetyl-CoA + Hexanoyl-CoA <=> CoA + 3-Oxooctanoyl-CoA  (cytosol)
   Genes: HFBJIN_02335 or HFBJIN_18645

12. (S)-Hydroxyoctanoyl-CoA:NAD+ oxidoreductase (rxn03246_c0), EC 1.1.1.35
   NAD + (S)-Hydroxyoctanoyl-CoA <=> H+ + NADH + 3-Oxooctanoyl-CoA  (cytosol)
   Genes: HFBJIN_01740 or HFBJIN_05825 or HFBJIN_19555

13. rxn03796 (rxn03796_c0), EC 2.3.1.9, 2.3.1.16
   CoA + Benzoyl acetyl-CoA <=> H+ + Acetyl-CoA + Benzoyl-CoA  (cytosol)
   Genes: HFBJIN_02335 or HFBJIN_18645

14. Acyl-CoA:acetyl-CoA C-acyltransferase (rxn05831_c0), EC 2.3.1.9, 2.3.1.16
   Acetyl-CoA + Acyl-CoA <=> CoA + 3-Oxoacyl-CoA  (cytosol)
   Genes: HFBJIN_02335 or HFBJIN_18645

15. (3S)-3-Hydroxyacyl-CoA:NAD+ oxidoreductase (rxn06037_c0), EC 1.1.1.35
   NAD + (S)-3-Hydroxyacyl-CoA <=> H+ + NADH + 3-Oxoacyl-CoA  (cytosol)
   Genes: HFBJIN_01740 or HFBJIN_05825 or HFBJIN_19555

16. Lauroyl-CoA:acetyl-CoA C-acyltransferase (rxn06510_c0), EC 2.3.1.9, 2.3.1.16
   Acetyl-CoA + Lauroyl-CoA <=> CoA + 3-Oxotetradecanoyl-CoA  (cytosol)
   Genes: HFBJIN_02335 or HFBJIN_18645

17. (S)-3-Hydroxytetradecanoyl-CoA:NAD+ oxidoreductase (rxn06777_c0), EC 1.1.1.35
   H+ + NADH + 3-Oxotetradecanoyl-CoA => NAD + (S)-3-Hydroxytetradecanoyl-CoA  (cytosol)
   Genes: HFBJIN_01740 or HFBJIN_05825 or HFBJIN_19555

18. rxn07681 (rxn07681_c0), EC 2.3.1.9, 2.3.1.16
   Acetyl-CoA + OPC6-CoA <=> CoA + 3-Oxo-OPC8-CoA  (cytosol)
   Genes: HFBJIN_02335 or HFBJIN_18645

19. rxn07680 (rxn07680_c0), EC 1.1.1.35
   NAD + 3-Hydroxy-OPC8-CoA <=> H+ + NADH + 3-Oxo-OPC8-CoA  (cytosol)
   Genes: HFBJIN_01740 or HFBJIN_05825 or HFBJIN_19555

20. rxn07685 (rxn07685_c0), EC 2.3.1.9, 2.3.1.16
   Acetyl-CoA + OPC4-CoA <=> CoA + 3-Oxo-OPC6-CoA  (cytosol)
   Genes: HFBJIN_02335 or HFBJIN_18645

21. rxn07684 (rxn07684_c0), EC 1.1.1.35
   NAD + 3-Hydroxy-OPC6-CoA <=> H+ + NADH + 3-Oxo-OPC6-CoA  (cytosol)
   Genes: HFBJIN_01740 or HFBJIN_05825 or HFBJIN_19555

22. rxn07689 (rxn07689_c0), EC 2.3.1.9, 2.3.1.16
   Acetyl-CoA + (+)-7-Isojasmonic acid CoA <=> CoA + 3-Oxo-OPC4-CoA  (cytosol)
   Genes: HFBJIN_02335 or HFBJIN_18645

23. rxn07688 (rxn07688_c0), EC 1.1.1.35
   NAD + 3-Hydroxy-OPC4-CoA <=> H+ + NADH + 3-Oxo-OPC4-CoA  (cytosol)
   Genes: HFBJIN_01740 or HFBJIN_05825 or HFBJIN_19555

24. rxn07727 (rxn07727_c0), EC 2.3.1.9, 2.3.1.16
   Acetyl-CoA + (4Z,7Z,10Z,13Z,16Z,19Z)-Docosahexaenoyl-CoA <=> CoA + (6Z,9Z,12Z,15Z,18Z,21Z)-3-Oxotetracosahexa-6,9,12,15,18,21-enoyl-CoA  (cytosol)
   Genes: HFBJIN_02335 or HFBJIN_18645

25. rxn07743 (rxn07743_c0), EC 2.3.1.9, 2.3.1.16
   Acetyl-CoA + (4Z,7Z,10Z,13Z,16Z)-Docosapentaenoyl-CoA <=> CoA + (6Z,9Z,12Z,15Z,18Z)-3-Oxotetracosapenta-6,9,12,15,18-enoyl-CoA  (cytosol)
   Genes: HFBJIN_02335 or HFBJIN_18645

26. 7-methyl-3-oxo-6-octenoyl-CoA:acetyl-CoA C-acyltransferase (rxn07880_c0), EC 2.3.1.9, 2.3.1.16
   CoA + 7-Methyl-3-oxo-6-octenoyl-CoA <=> Acetyl-CoA + 5-Methylhex-4-enoyl-CoA  (cytosol)
   Genes: HFBJIN_02335 or HFBJIN_18645

27. 3-methylcrotonyl-CoA:acetyl-CoA C-acyltransferase (rxn07884_c0), EC 2.3.1.9, 2.3.1.16
   CoA + 5-Methyl-3-oxo-4-hexenoyl-CoA <=> H+ + Acetyl-CoA + Dimethylacryloyl-CoA  (cytosol)
   Genes: HFBJIN_02335 or HFBJIN_18645

28. (S)-3-Hydroxybutanoyl-CoA:NAD+ oxidoreductase (rxn01451_c0), EC 1.1.1.35
   NAD + (S)-3-Hydroxybutyryl-CoA <=> H+ + NADH + Acetoacetyl-CoA  (cytosol)
   Genes: HFBJIN_01740 or HFBJIN_19555

29. 3alpha,7alpha,24-trihydroxy-5beta-cholestanoyl-CoA:NAD+ oxidoreductase (rxn03287_c0), EC 1.1.1.35
   NAD + 3alpha,7alpha,24-Trihydroxy-5beta-cholestanoyl-CoA <=> H+ + NADH + 3alpha,7alpha-Dihydroxy-5beta-24-oxocholestanoyl-CoA  (cytosol)
   Genes: HFBJIN_01740 or HFBJIN_19555

30. acetyl-CoA C-acyltransferase, putative / 3-ketoacyl-CoA thiolase, putative (rxn03288_c0), EC 2.3.1.9, 2.3.1.16
   CoA + 3alpha,7alpha-Dihydroxy-5beta-24-oxocholestanoyl-CoA => Propionyl-CoA + Chenodeoxyglycocholoyl-CoA  (cytosol)
   Genes: HFBJIN_02335 or HFBJIN_18645

31. 3alpha,7alpha,12alpha-trihydroxy-5beta-cholanoyl-CoA:propanoyl-CoA C-acyltransferase (rxn02639_c0), EC 2.3.1.176, 2.3.1.154
   Propionyl-CoA + Choloyl-CoA <=> CoA + 3alpha,7alpha,12alpha-Trihydroxy-5beta-24-oxocholestanoyl-CoA  (cytosol)
   Genes: HFBJIN_18645

32. 3alpha,7alpha,12alpha,24-tetrahydroxy-5beta-cholestanoyl-CoA:NAD+ oxidoreductase (rxn03289_c0), EC 1.1.1.35
   NAD + 3alpha,7alpha,12alpha,24-Tetrahydroxy-5beta-cholestanoyl-CoA <=> H+ + NADH + 3alpha,7alpha,12alpha-Trihydroxy-5beta-24-oxocholestanoyl-CoA  (cytosol)
   Genes: HFBJIN_01740 or HFBJIN_19555

33. 3alpha,7alpha,12alpha,24-tetrahydroxy-5beta-cholestanoyl-CoA:NAD+ oxidoreductase (rxn15495_c0), EC 1.1.1.35
   NAD + (24R,25R)-3alpha,7alpha,12alpha,24-Tetrahydroxy-5beta-cholestan-26- oyl-CoA <=> H+ + NADH + 3alpha,7alpha,12alpha-Trihydroxy-5beta-24-oxocholestanoyl-CoA  (cytosol)
   Genes: HFBJIN_01740 or HFBJIN_19555

34. 4,8,12-Trimethyltridecanoyl-CoA:propanoyl-CoA C2-4,8,12-trimethyltridecanoyltransferase (rxn03636_c0), EC 2.3.1.176, 2.3.1.154
   Propionyl-CoA + 4,8,12-Trimethyltridecanoyl-CoA <=> CoA + 3-Oxopristanoyl-CoA  (cytosol)
   Genes: HFBJIN_18645

35. Propanoyl-CoA:acetyl-CoA C-acyltransferase (rxn14138_c0), EC 2.3.1.176, 2.3.1.154
   Propionyl-CoA + Chenodeoxycholoyl-CoA <=> CoA + 3alpha,7alpha-Dihydroxy-5beta-24-oxocholestanoyl-CoA  (cytosol)
   Genes: HFBJIN_18645

36. (3S)-3-Hydroxyacyl-CoA:NAD+ oxidoreductase (rxn03860_c0), EC 1.1.1.35
   NAD + (Hydroxymethylphenyl)succinyl-CoA <=> H+ + NADH + Benzoylsuccinyl-CoA  (cytosol)
   Genes: HFBJIN_01740 or HFBJIN_19555

37. (S)-3-hydroxyacyl-CoA:NAD+ oxidoreductase (rxn04750_c0), EC 1.1.1.35
   H+ + NADH + 3-Oxoadipyl-CoA => NAD + (3S)-3-Hydroxyadipyl-CoA  (cytosol)
   Genes: HFBJIN_01740 or HFBJIN_19555

38. 3-hydroxy-5-methylhex-4-enoyl-CoA:NAD+ oxidoreductase (rxn07883_c0), EC 1.1.1.35
   NAD + 3-Hydroxy-5-methylhex-4-enoyl-CoA <=> H+ + NADH + 5-Methyl-3-oxo-4-hexenoyl-CoA  (cytosol)
   Genes: HFBJIN_01740 or HFBJIN_19555

39. 3-hydroxyacyl-CoA dehydrogenase (3-oxooctadecanoyl-CoA) (rxn08700_c0), EC 1.1.1.35
   NAD + (S)-3-Hydroxyoctadecanoyl-CoA => H+ + NADH + 3-Oxostearoyl-CoA  (cytosol)
   Genes: HFBJIN_01740 or HFBJIN_19555

40. 3-ketoacyl-CoA thiolase (rxn08767_c0), EC 2.3.1.9, 2.3.1.16
   CoA + 3-Oxostearoyl-CoA => H+ + Acetyl-CoA + Palmitoyl-CoA  (cytosol)
   Genes: HFBJIN_02335 or HFBJIN_18645

41. 3-Hydroxy-2-methylpropanoate:NAD+ oxidoreductase (rxn15510_c0), EC 1.1.1.35
   NAD + (2R)-3-hydroxy-2-methylpropanoate <=> H+ + NADH + (2S)-2-methyl-3-oxopropanoate  (cytosol)
   Genes: HFBJIN_01740 or HFBJIN_19555

Genes: HFBJIN_02335, HFBJIN_18645, HFBJIN_01740, HFBJIN_19555, HFBJIN_05825